SRR22360833_bin.26 (ParkinsonLab/Chicken_microbiome): 1,4-dimethylbenzene degradation to 4-methylbenzoate
Organism: an organism or community that the file does not name
8 reactions and 2 genes.
The model file names no subsystems; reactions are grouped by the subsystem or pathway that their identifiers have in BiGG, VMH, KEGG or MetaCyc, so a group may be only a fragment of its pathway.

1. 4-hydroxybenzaldehyde:NAD+ oxidoreductase (rxn00957_c0), EC 1.2.1.28
   H2O + NAD + p-Hydroxybenzaldehyde <-> 2 H+ + NADH + 4-Hydroxybenzoate  (cytosol)
   Genes: k141_3492_16224_17534

2. Benzaldehyde:NAD+ oxidoreductase (rxn01032_c0), EC 1.2.1.28
   H2O + NAD + Benzaldehyde <-> 2 H+ + NADH + Benzoate  (cytosol)
   Genes: k141_3492_16224_17534

3. Phenylethylalcohol:NAD+ oxidoreductase (rxn01902_c0), EC 1.1.1.1
   NAD + 2-phenylethanol <-> H+ + NADH + alpha-Tolualdehyde  (cytosol)
   Genes: k141_3492_15223_16197

4. 4-Hydroxyphenylethanol:NAD+ oxidoreductase (rxn02996_c0), EC 1.1.1.1
   NAD + Tyrosol <-> H+ + NADH + 4-Hydroxyphenylacetaldehyde  (cytosol)
   Genes: k141_3492_15223_16197

5. p-Methylbenzaldehyde:NADP+ oxidoreductase (rxn03601_c0), EC 1.2.1.7
   H2O + NADP + p-Tolualdehyde <-> 2 H+ + NADPH + Toluate  (cytosol)
   Genes: k141_3492_16224_17534

6. rxn03934 (rxn03934_c0), EC 1.2.1.7
   H2O + NADP + o-Tolualdehyde <-> 2 H+ + NADPH + o-Toluate  (cytosol)
   Genes: k141_3492_16224_17534

7. rxn03935 (rxn03935_c0), EC 1.2.1.7
   H2O + NADP + m-Tolualdehyde <-> 2 H+ + NADPH + m-toluate  (cytosol)
   Genes: k141_3492_16224_17534

8. 3-hydroxybenzaldehyde:NAD+ oxidoreductase (rxn07482_c0), EC 1.2.1.28
   H2O + NAD + 3-Hydroxybenzaldehyde <-> 2 H+ + NADH + 3-Hydroxybenzoate  (cytosol)
   Genes: k141_3492_16224_17534